Folate metabolism in Streptococcus mitis NCTC 12261
Subsystem of AGORA 1.03 Streptococcus mitis NCTC 12261, a genome-scale metabolic model of Streptococcus mitis NCTC 12261. It holds 29 reactions and 21 genes.

1. 4-amino-4-deoxychorismate synthase (ADCS), EC 2.6.1.85
   chorismate + L-glutamine => 4-amino-4-deoxychorismate + L-glutamate(1-)  (cytosol)
   Genes: 246201.1.peg.1730 or 246201.1.peg.353

2. 4-aminobenzoate synthase (ADCL), EC 4.1.3.38
   4-amino-4-deoxychorismate => 4-Aminobenzoate + proton + pyruvate  (cytosol)
   Genes: 246201.1.peg.1730 or 246201.1.peg.353

3. dihydropteroate synthase (DHPS)
   2-Amino-4-hydroxy-6-hydroxymethyl-7,8-dihydropteridine + 4-Aminobenzoate => Dihydropteroate + Water  (cytosol)
   Genes: g.510.peg.395

4. dihydrofolate synthase (DHFS), EC 6.3.2.12, 6.3.2.17
   ATP + Dihydropteroate + L-glutamate(1-) => ADP + 7,8-Dihydrofolate + proton + hydrogenphosphate  (cytosol)
   Genes: 246201.1.peg.1043 or 246201.1.peg.91 or 246201.1.peg.92

5. dihydrofolate reductase (DHFOR2)
   7,8-Dihydrofolate + Nicotinamide adenine dinucleotide phosphate <=> Folate + Nicotinamide adenine dinucleotide phosphate - reduced  (cytosol)
   Genes: g.510.peg.1433

6. Dihydrofolate Reductase (DHFR), EC 1.5.1.3
   7,8-Dihydrofolate + proton + Nicotinamide adenine dinucleotide phosphate - reduced <=> Nicotinamide adenine dinucleotide phosphate + 5,6,7,8-Tetrahydrofolate  (cytosol)
   Genes: 246201.1.peg.812

7. Folylpolyglutamate Synthetase (FPGS)
   ATP + 4 L-glutamate(1-) + 5,6,7,8-Tetrahydrofolate => pentaglutamyl folate (THF) + ADP + 3 Water + proton + hydrogenphosphate  (cytosol)
   Genes: 246201.1.peg.1043 or 246201.1.peg.91 or 246201.1.peg.92

8. TetrahydrofolateL-glutamate gamma-ligase (ADP-forming) (FPGS_tm), EC 6.3.2.17
   ATP + L-glutamate(1-) + 5,6,7,8-Tetrahydrofolate => ADP + proton + hydrogenphosphate + Tetrahydrofolyl-[Glu](2)  (cytosol)
   Genes: (g.510.peg.2131 or g.510.peg.2010 or g.510.peg.522) and (g.510.peg.2131 or g.510.peg.522)

9. Formate-Tetrahydrofolate Ligase (FTHFL)
   ATP + Formate + 5,6,7,8-Tetrahydrofolate => 10-Formyltetrahydrofolate + ADP + hydrogenphosphate  (cytosol)
   Genes: g.510.peg.985

10. Folylpolyglutamate Synthetase (10Fthf) (FPGS7)
   10-Formyltetrahydrofolate + ATP + 4 L-glutamate(1-) => 10-formyltetrahydrofolate-[Glu](5) + ADP + 3 Water + proton + hydrogenphosphate  (cytosol)
   Genes: (g.510.peg.2010 or g.510.peg.522 or g.510.peg.2131) and (g.510.peg.2131 or g.510.peg.522)

11. Methenyltetrahydrofolate Cyclohydrolase (MTHFC), EC 1.5.1.15, 3.5.4.9
   Water + 5,10-Methenyltetrahydrofolate <=> 10-Formyltetrahydrofolate + proton  (cytosol)
   Genes: g.510.peg.985 or (g.510.peg.707 and g.510.peg.707)

12. Glutamate formiminotransferase (EC 2.1.2.5) @ Glutamate formyltransferase (GLUFORT)
   5-Formiminotetrahydrofolate + L-glutamate(1-) <=> N-Formimidoyl-L-glutamate + proton + 5,6,7,8-Tetrahydrofolate  (cytosol)
   Genes: g.510.peg.2039

13. Glycine Cleavage System (GLYCL), EC 1.4.4.2, 1.8.1.4, 2.1.2.10
   Glycine + Nicotinamide adenine dinucleotide + 5,6,7,8-Tetrahydrofolate => carbon dioxide + 5,10-Methylenetetrahydrofolate + Nicotinamide adenine dinucleotide - reduced + Ammonium  (cytosol)
   Genes: g.510.peg.245

14. methylenetetrahydrofolate reductase NADPH2 (METFR)
   5-Methyltetrahydrofolate + Nicotinamide adenine dinucleotide phosphate <=> 2 proton + 5,10-Methylenetetrahydrofolate + Nicotinamide adenine dinucleotide phosphate - reduced  (cytosol)
   Genes: g.510.peg.2106

15. Methylenetetrahydrofolate Dehydrogenase (NADP) (MTHFD), EC 1.5.1.5
   5,10-Methylenetetrahydrofolate + Nicotinamide adenine dinucleotide phosphate <=> 5,10-Methenyltetrahydrofolate + Nicotinamide adenine dinucleotide phosphate - reduced  (cytosol)
   Genes: g.510.peg.707 and g.510.peg.707

16. aminomethyltransferase (FOMETR)
   5-formyltetrahydrofolate(2-) + proton <=> Water + 5,10-Methenyltetrahydrofolate  (cytosol)
   Genes: g.510.peg.245

17. Methylenetetrahydrofolate Dehydrogenase (NAD) (MTHFD2), EC 1.5.1.15
   5,10-Methylenetetrahydrofolate + Nicotinamide adenine dinucleotide <=> 5,10-Methenyltetrahydrofolate + Nicotinamide adenine dinucleotide - reduced  (cytosol)

18. 5-Methyltetrahydrofolate:NAD+ Oxidoreductase / Ec:1.5.1.20 (r0792)
   5-Methyltetrahydrofolate + Nicotinamide adenine dinucleotide <=> 2 proton + 5,10-Methylenetetrahydrofolate + Nicotinamide adenine dinucleotide - reduced  (cytosol)
   Genes: g.510.peg.2106

19. dihydropteroate synthase (DHPS2), EC 2.5.1.15
   4-Aminobenzoate + 6-hydroxymethyl-dihydropterin pyrophosphate => Dihydropteroate + Diphosphate  (cytosol)
   Genes: 246201.1.peg.1044

20. dihydropteroate synthase (FOLD3), EC 2.5.1.15
   2-Amino-4-hydroxy-6-hydroxymethyl-7,8-dihydropteridine diphosphate + 4-Aminobenzoate => Dihydropteroate + Diphosphate  (cytosol)
   Genes: g.510.peg.395

21. dihydroneopterin aldolase (DHNPA)
   Dihydroneopterin => 2-Amino-4-hydroxy-6-hydroxymethyl-7,8-dihydropteridine + glycolaldehyde  (cytosol)
   Genes: g.510.peg.825

22. 2-amino-4-hydroxy-6-hydroxymethyldihydropteridine diphosphokinase (HPPK)
   2-Amino-4-hydroxy-6-hydroxymethyl-7,8-dihydropteridine + ATP => 2-Amino-4-hydroxy-6-hydroxymethyl-7,8-dihydropteridine diphosphate + AMP + proton  (cytosol)
   Genes: g.510.peg.825

23. dihydroneopterin aldolase (DHNPA2)
   Dihydroneopterin => 6-hydroxymethyl dihydropterin + glycolaldehyde  (cytosol)
   Genes: 246201.1.peg.1041

24. 6-hydroxymethyl-dihydropterin pyrophosphokinase (HPPK2), EC 2.7.6.3
   6-hydroxymethyl dihydropterin + ATP => 6-hydroxymethyl-dihydropterin pyrophosphate + AMP + proton  (cytosol)
   Genes: 246201.1.peg.1041

25. 5-Formethyltetrahydrofolate Cyclo-Ligase (FTHFCL), EC 6.3.3.2
   5-formyltetrahydrofolate(2-) + ATP => ADP + 5,10-Methenyltetrahydrofolate + hydrogenphosphate  (cytosol)
   Genes: g.510.peg.564

26. GTP 7, 8-8, 9-Dihydrolase (r0120), EC 3.5.4.16
   GTP + Water => Formamidopyrimidine nucleoside triphosphate  (cytosol)
   Genes: g.510.peg.694

27. Formamidopyrimidine Nucleoside Triphosphate 7, 8-8, 9-Dihydrolase (r0775), EC 3.5.4.16
   Formamidopyrimidine nucleoside triphosphate + Water => 2,5-Diaminopyrimidine nucleoside triphosphate + Formate + proton  (cytosol)
   Genes: g.510.peg.694

28. GTP 7, 8-8, 9-Dihydrolase (r0777), EC 3.5.4.16
   2,5-Diaminopyrimidine nucleoside triphosphate => 2,5-Diamino-6-(5-triphosphoryl-3,4-trihydroxy-2-oxopentyl)- amino-4-oxopyrimidine  (cytosol)
   Genes: g.510.peg.694

29. 2-Amino-4-Hydroxy-6- (Erythro-1, 2, 3-Trihydroxypropyl) Dihydropteridine Triphosphate 7, 8-8, 9-Dihydrolase (r0708), EC 3.5.4.16
   7,8-dihydroneopterin 3-triphosphate(4-) + Water => 2,5-Diamino-6-(5-triphosphoryl-3,4-trihydroxy-2-oxopentyl)- amino-4-oxopyrimidine  (cytosol)
   Genes: g.510.peg.694